A KEGG organism pathway
Organism: Falsirhodobacter algicola (Prokaryotes > Bacteria > Alphaproteobacteria > Falsirhodobacter)
Projected from a reference pathway through KEGG orthologs, so not all of it need apply to this organism.
Only part of this genome's gene assignments is listed here.

[Reaction sequence 1]
(1) Sulfate => Adenylyl sulfate. ATP + Sulfate <=> Diphosphate + Adenylyl sulfate (R00529, EC 2.7.7.4). Catalysed by bifunctional enzyme CysN/CysC: cysN (GR316_07350); sulfate adenylyltransferase subunit 2: cysD (GR316_07355).
(2) Adenylyl sulfate => 3'-Phosphoadenylyl sulfate. ATP + Adenylyl sulfate <=> ADP + 3'-Phosphoadenylyl sulfate (R00509, EC 2.7.1.25). Catalysed by bifunctional enzyme CysN/CysC: cysN.
(3) 3'-Phosphoadenylyl sulfate => Sulfite. Thioredoxin + 3'-Phosphoadenylyl sulfate <=> Thioredoxin disulfide + Sulfite + Adenosine 3',5'-bisphosphate (R02021, EC 1.8.4.8). Catalysed by phosphoadenosine phosphosulfate reductase: GR316_11965.
(4) Sulfite => Hydrogen sulfide. Hydrogen sulfide + 3 NADP+ + 3 H2O <=> Sulfite + 3 NADPH + 3 H+ (R00858, EC 1.8.1.2). Catalysed by sulfite reductase (NADPH) hemoprotein beta-component: GR316_11970.

[Further reactions]
- Hydrogen sulfide => L-Cysteine. O-Acetyl-L-serine + Hydrogen sulfide <=> L-Cysteine + Acetate (R00897, EC 2.5.1.47). Catalysed by cysteine synthase: GR316_00900.
- Links S,S-Dimethyl-beta-propiothetin and Acrylic acid + Dimethyl sulfide. S,S-Dimethyl-beta-propiothetin <=> Dimethyl sulfide + Acrylic acid (R02574, EC 4.4.1.3). Catalysed by dimethylpropiothetin dethiomethylase: GR316_08825.

This pathway is Sulfur cycle - Falsirhodobacter algicola.
KEGG pathway fap01320
Class: Pathway map

[Modules complete in this genome]
- Cysteine biosynthesis, serine => cysteine (M00021)
